Arginine and proline metabolism in an organism or community that the file does not name
Subsystem of S11_minglc_871_04-11-2021 (andreas-wagner-uzh/community-assembly-2022), a genome-scale metabolic model of an organism or community that the file does not name. It holds 16 reactions.
The model file names no subsystems; reactions are grouped by the subsystem or pathway that their identifiers have in BiGG, VMH, KEGG or MetaCyc, so a group may be only a fragment of its pathway.

1. trans-4-Hydroxy-L-proline:NADP+ 5-oxidoreductase
   NADPH + H+ + 3-Hydroxy-L-1-pyrroline-5-carboxylate => NADP + trans-4-Hydroxy-L-proline  (cytosol)

2. trans-4-Hydroxy-L-proline 2-epimerase
   trans-4-Hydroxy-L-proline <=> cis-4-Hydroxy-D-proline  (cytosol)

3. Acetyl-CoA:alkane-alpha,omega-diamine N-acetyltransferase
   Acetyl-CoA + Putrescine => CoA + N-Acetylputrescine  (cytosol)

4. N-(omega)-Hydroxyarginine,NADPH:oxygen oxidoreductase(nitric-oxide-forming)
   NADPH + 2 O2 + H+ + 2 N-(omega)-Hydroxyarginine => 2 H2O + NADP + 2 citr-L + 2 no  (cytosol)

5. L-Arginine iminohydrolase
   H2O + L-Arginine <=> NH3 + citr-L  (cytosol)

6. L-Ornithine:2-oxo-acid aminotransferase
   2-Oxoglutarate + Ornithine <=> L-Glutamate + glu5sa  (cytosol)

7. L-Glutamate 5-semialdehyde:NAD+ oxidoreductase
   H2O + NAD + glu5sa <=> NADH + L-Glutamate + H+  (cytosol)

8. L-Ornithine ammonia-lyase(cyclizing)
   Ornithine <=> NH3 + L-Proline  (cytosol)

9. L-Proline racemase
   L-Proline => D-Proline  (cytosol)

10. 4-acetamidobutyrate deacetylase
   H2O + 4-Acetamidobutanoate => Acetate + 4abut  (cytosol)

11. L-Histidine:4-aminobutanoate ligase (AMP-forming)
   ATP + L-Histidine + 4abut <=> PPi + AMP + Homocarnosine  (cytosol)

12. putrescine:pyruvate aminotransferase
   Pyruvate + Putrescine => L-Alanine + 4-Aminobutanal  (cytosol)

13. L-1-Pyrroline-3-hydroxy-5-carboxylate spontaneous conversion to L-4-Hydroxyglutamate semialdehyde, mitochondrial
   H2O + 3-Hydroxy-L-1-pyrroline-5-carboxylate <=> L-4-Hydroxyglutamatesemialdehyde  (cytosol)

14. L-arginine:pyruvate aminotransferase
   Pyruvate + L-Arginine => L-Alanine + 2-Oxo-5-guanidinopentanoate  (cytosol)

15. L-1-Pyrroline-3-hydroxy-5-carboxylate:NAD+ oxidoreductase
   2 H2O + NAD + 3-Hydroxy-L-1-pyrroline-5-carboxylate => NADH + H+ + (2S,4R)-2-amino-4-hydroxypentanedioate  (cytosol)

16. L-Arginine:oxygen 2-oxidoreductase (decarboxylating)
   O2 + L-Arginine => H2O + CO2 + 4-Guanidinobutanamide  (cytosol)